AGORA 1.03 Bifidobacterium longum DJO10A: Glycine, serine, alanine, and threonine metabolism
Organism: Bifidobacterium longum DJO10A
15 reactions and 17 genes.

1. L-2-amino-3-oxobutanoate decarboxylation (spontaneous), EC 1.1.1.381
   L-2-amino-3-oxobutanoic acid + H+ → ammonioacetone + CO2  (cytosol)

2. aspartate kinase, irreversible
   L-aspartate(1-) + ATP → 4-Phospho-L-aspartate + ADP  (cytosol)
   Genes: (6666666.58915.peg.1328 and 6666666.58915.peg.1327) or 6666666.58915.peg.1143

3. aspartate-semialdehyde dehydrogenase, EC 1.2.1.11
   L-Aspartate 4-semialdehyde + NADP+ + phosphate ⇌ 4-Phospho-L-aspartate + H+ + NADPH  (cytosol)
   Genes: 6666666.58915.peg.1326

4. glycine cleavage complex, EC 2.1.2.10
   S-Aminomethyldihydrolipoylprotein + 5,6,7,8-Tetrahydrofolate → Dihydrolipolprotein + 5,10-Methylenetetrahydrofolate + Ammonium  (cytosol)
   Genes: 6666666.58915.peg.1024

5. glycine-cleavage complex, EC 1.8.1.4
   Dihydrolipolprotein + NAD+ → H+ + Lipoylprotein + NADH  (cytosol)
   Genes: 6666666.58915.peg.861 or (6666666.58915.peg.1024) or (6666666.58915.peg.1024)

6. Glycine Hydroxymethyltransferase, Reversible, EC 2.1.2.1
   L-serine + 5,6,7,8-Tetrahydrofolate ⇌ Glycine + H2O + 5,10-Methylenetetrahydrofolate  (cytosol)
   Genes: 6666666.58915.peg.820

7. homoserine dehydrogenase (NADH)
   L-homoserine + NAD+ ⇌ L-Aspartate 4-semialdehyde + H+ + NADH  (cytosol)
   Genes: 6666666.58915.peg.1664

8. homoserine dehydrogenase (NADPH), EC 1.1.1.3
   L-homoserine + NADP+ ⇌ L-Aspartate 4-semialdehyde + H+ + NADPH  (cytosol)
   Genes: 6666666.58915.peg.1664

9. homoserine kinase, EC 2.7.1.39
   ATP + L-homoserine → ADP + H+ + O-phosphonato-L-homoserine(2-)  (cytosol)
   Genes: 6666666.58915.peg.1498 or 6666666.58915.peg.1665

10. Threonine Synthase, EC 4.2.3.1
   H2O + O-phosphonato-L-homoserine(2-) → phosphate + L-threonine  (cytosol)
   Genes: 205913.11.peg.1968 or 6666666.58915.peg.821

11. Threonine aldolase
   L-threonine → acetaldehyde + Glycine  (cytosol)
   Genes: 6666666.58915.peg.893

12. L-Threonine Deaminase, EC 4.3.1.19
   L-threonine → 2-Oxobutanoate + Ammonium  (cytosol)
   Genes: 6666666.58915.peg.1546

13. 3-Phospho-D-glycerateNAD+ 2-oxidoreductase
   3-Phospho-D-glycerate + NAD+ ⇌ 3-phosphonatooxypyruvate(3-) + H+ + NADH  (cytosol)
   Genes: 6666666.58915.peg.197

14. Phosphoserine Transaminase, EC 2.6.1.52
   3-phosphonatooxypyruvate(3-) + L-glutamate(1-) → 2-Oxoglutarate + O-Phospho-L-serine  (cytosol)
   Genes: 6666666.58915.peg.1844

15. Phosphoserine Phosphatase (L-Serine), EC 3.1.3.3
   H2O + O-Phospho-L-serine → phosphate + L-serine  (cytosol)
   Genes: 6666666.58915.peg.2027

Genes: 6666666.58915.peg.1326, 6666666.58915.peg.1328, 6666666.58915.peg.1327, 6666666.58915.peg.1143, 6666666.58915.peg.1024, 6666666.58915.peg.861, 6666666.58915.peg.820, 6666666.58915.peg.1664, 6666666.58915.peg.1498, 6666666.58915.peg.1665, 6666666.58915.peg.197, 6666666.58915.peg.1844, 6666666.58915.peg.2027, 6666666.58915.peg.893, 6666666.58915.peg.1546, 205913.11.peg.1968, 6666666.58915.peg.821